# De Novo Triacylglycerol Biosynthesis TG(21:0/15:0/i-15:0) (SMP0102184, PW103224)

Organism: Mus musculus
Category: Metabolic

## Summary
A triglyceride (TG, triacylglycerol, TAG, or triacylglyceride) is an ester derived from glycerol and three fatty acids. Triglycerides are the main constituents of body fat in humans and other animals, as well as vegetable fat. They are also present in the blood to enable the bidirectional transference of adipose fat and blood glucose from the liver, and are a major component of human skin oils (Wikipedia). De novo biosynthesis of triglycerides is also known as the phosphatidic acid pathway, and it is mainly associated with the liver and adipose tissue. All membrane-localized enzymes are coloured dark green in the image. First, dihydroxyacetone phosphate (or glycerone phosphate) from glycolysis is used by the cytosolic enzyme glycerol-3-phosphate dehydrogenase [NAD(+)] to synthesize sn-glycerol 3-phosphate. Second, the mitochondrial outer membrane enzyme glycerol-3-phosphate acyltransferase esterifies an acyl-group to the sn-1 position of sn-glycerol 3-phosphate to form 1-acyl-sn-glycerol 3-phosphate (lysophosphatidic acid or LPA). The next three steps are localized to the endoplasmic reticulum membrane. The enzyme 1-acyl-sn-glycerol-3-phosphate acyltransferase converts LPA into phosphatidic acid (1,2-diacyl-sn-glycerol 3-phosphate) by esterifying an acyl-group to the sn-2 position of the glycerol backbone. Next, magnesium-dependent phosphatidate phosphatase catalyzes the conversion of phosphatidic acid into diacylglycerol. Last, the enzyme diacylglycerol O-acyltransferase synthesizes triacylglycerol from diacylglycerol and a fatty acyl-CoA.

## Proteins
Diacylglycerol O-acyltransferase 1 (Dgat1, Q9Z2A7); Glycerol-3-phosphate acyltransferase 1, mitochondrial (Gpam, Q61586); Phosphatidate phosphatase LPIN1 (Lpin1, Q91ZP3); 1-acyl-sn-glycerol-3-phosphate acyltransferase beta (Agpat2, Q8K3K7); Glycerol-3-phosphate dehydrogenase [NAD(+)], cytoplasmic (Gpd1, P13707)

## Metabolites
Coenzyme A; DG(21:0/15:0/0:0); Dihydroxyacetone phosphate; Glycerol 3-phosphate; Heneicosanoyl-CoA; Hydrogen Ion; Isopentadecanoyl-CoA; LPA(21:0/0:0); NAD; NADH; PA(21:0/15:0); Pentadecanoyl-CoA; Phosphate; TG(21:0/15:0/i-15:0); Water

## Steps
1. NADH + Dihydroxyacetone phosphate + Hydrogen Ion => NAD + Glycerol 3-phosphate; catalyst: Glycerol-3-phosphate dehydrogenase [NAD(+)], cytoplasmic (Gpd1)
2. Heneicosanoyl-CoA + Glycerol 3-phosphate => Coenzyme A + LPA(21:0/0:0); catalyst: Glycerol-3-phosphate acyltransferase 1, mitochondrial (Gpam)
3. Transport: LPA(21:0/0:0) [Mitochondrial Outer Membrane] => LPA(21:0/0:0) [Endoplasmic Reticulum Membrane]
4. LPA(21:0/0:0) + Pentadecanoyl-CoA => Coenzyme A + PA(21:0/15:0); catalyst: 1-acyl-sn-glycerol-3-phosphate acyltransferase beta (Agpat2)
5. Water + PA(21:0/15:0) => DG(21:0/15:0/0:0) + Phosphate; catalyst: Phosphatidate phosphatase LPIN1 (Lpin1)
6. DG(21:0/15:0/0:0) + Isopentadecanoyl-CoA => Coenzyme A + TG(21:0/15:0/i-15:0); catalyst: Diacylglycerol O-acyltransferase 1 (Dgat1)

## Linked pathways
Glycolysis via Dihydroxyacetone phosphate